One subsystem of AGORA2 Lactobacillus paraplantarum DSM 10667, a genome-scale metabolic model of Lactobacillus paraplantarum DSM 10667, version 2.01: 20 reactions and 18 genes.
Reactions are grouped by the subsystem they have in other AGORA2 strains.

- ATP + 2-deoxy-D-ribose → 2-deoxy-D-ribose 5-phosphate(2-) + ADP + H+ in the cytoplasm. Deoxyribokinase (EC 2.7.1.15), encoded by FD48_RS07790. Rhea 30874; KEGG R02750; MetaNetX MNXR97781.
- beta-D-glucose 6-phosphate + NADP+ ⇌ 6-phospho-D-glucono-1,5-lactone + H+ + NADPH in the cytoplasm. beta-D-Glucose-6-phosphateNADP+ 1-oxoreductase (EC 1.1.1.49), encoded by FD48_RS11615. MetaNetX MNXR2456.
- 6-phospho-D-glucono-1,5-lactone + H2O → 6-Phospho-D-gluconate + H+ in the cytoplasm. 6-Phosphogluconolactonase (EC 3.1.1.31), encoded by FD48_RS08825. Rhea 12559; KEGG R02035; MetaNetX MNXR102539.
- 6-Phospho-D-gluconate → 2-Dehydro-3-deoxy-D-gluconate 6-phosphate + H2O in the cytoplasm. 6-phosphogluconate dehydratase (EC 4.2.1.12), no gene assigned. MetaNetX MNXR1874.
- 2-Dehydro-3-deoxy-D-gluconate 6-phosphate → Glyceraldehyde 3-phosphate + Pyruvate in the cytoplasm. 2-dehydro-3-deoxy-phosphogluconate aldolase (EC 4.1.2.14), no gene assigned.
- alpha-D-Ribose 5-phosphate + D-xylulose 5-phosphate(2-) ⇌ Glyceraldehyde 3-phosphate + Sedoheptulose 7-phosphate in the cytoplasm. Transketolase (EC 2.2.1.1), encoded by FD48_RS12105 or FD48_RS12845 or FD48_RS12850. MetaNetX MNXR104868.
- D-Erythrose 4-phosphate + D-xylulose 5-phosphate(2-) ⇌ D-Fructose 6-phosphate + Glyceraldehyde 3-phosphate in the cytoplasm. Transketolase (EC 2.2.1.1), encoded by FD48_RS12105 or FD48_RS12845 or FD48_RS12850. KEGG R01830; MetaNetX MNXR104869.
- ATP + Sedoheptulose 7-phosphate → ADP + H+ + Sedoheptulose 1,7-bisphosphate in the cytoplasm. ATPSedoheptulose 7-phosphate 1-phosphotransferase (EC 2.7.1.11), encoded by FD48_RS00900. MetaNetX MNXR4174.
- Sedoheptulose 1,7-bisphosphate ⇌ Dihydroxyacetone phosphate + D-Erythrose 4-phosphate in the cytoplasm. Sedoheptulose 1,7-bisphosphate D-glyceraldehyde-3-phosphate-lyase (EC 4.1.2.13), encoded by FD48_RS03995. MetaNetX MNXR2186.
- 6-Phospho-D-gluconate + NADP+ → CO2 + NADPH + D-ribulose 5-phosphate(2-) in the cytoplasm. Phosphogluconate Dehydrogenase (EC 1.1.1.351, 1.1.1.44), encoded by FD48_RS02345 or FD48_RS13540. Rhea 10119; KEGG R01528; MetaNetX MNXR100389.
- D-ribulose 5-phosphate(2-) ⇌ D-xylulose 5-phosphate(2-) in the cytoplasm. Ribulose 5-Phosphate 3-Epimerase (EC 5.1.3.1), encoded by FD48_RS02005. KEGG R01529; MetaNetX MNXR104083.
- phosphate + D-xylulose 5-phosphate(2-) → Acetyl phosphate + Glyceraldehyde 3-phosphate + H2O in the cytoplasm. D-Xylulose 5-phosphate D-glyceraldehyde-3-phosphate-lyase (EC 4.1.2.22), encoded by FD48_RS12600. MetaNetX MNXR79509.
- alpha-D-Ribose 5-phosphate ⇌ D-ribulose 5-phosphate(2-) in the cytoplasm. Ribose-5-Phosphate Isomerase (EC 5.3.1.6), encoded by FD48_RS04100 or FD48_RS05590. MetaNetX MNXR104084.
- 6-Phospho-D-gluconate + NAD+ → CO2 + NADH + D-ribulose 5-phosphate(2-) in the cytoplasm. phosphogluconate dehydrogenase, NAD-dependent, encoded by FD48_RS02345 or FD48_RS13540. MetaNetX MNXR22552.
- D-Glucose 6-phosphate + NADP+ → 6-phospho-D-glucono-1,5-lactone + H+ + NADPH in the cytoplasm. glucose 6-phosphate dehydrogenase, encoded by FD48_RS11615.
- D-glucose [extracellular] + H2O [extracellular] + Ubiquinone-8 [cytoplasm] → D-gluconate [extracellular] + H+ [extracellular] + Ubiquinol-8 [cytoplasm]. Glucose dehydrogenase (ubiquinone-8 as acceptor), no gene assigned. MetaNetX MNXR94190.
- ATP + D-gluconate → 6-Phospho-D-gluconate + ADP + H+ in the cytoplasm. gluconokinase (EC 2.7.1.12), encoded by FD48_RS13545. Rhea 19436; KEGG R01737; MetaNetX MNXR100390.
- ATP + D-ribose → ADP + H+ + alpha-D-Ribose 5-phosphate in the cytoplasm. Ribokinase (EC 2.7.1.15), encoded by FD48_RS07790. MetaNetX MNXR103431.
- ATP + alpha-D-Ribose 5-phosphate ⇌ AMP + H+ + 5-Phospho-alpha-D-ribose 1-diphosphate in the cytoplasm. Phosphoribosylpyrophosphate Synthetase (EC 2.7.6.1), encoded by FD48_RS09030 or FD48_RS04495. MetaNetX MNXR103215.
- NAD+ + xylitol ⇌ H+ + NADH + D-xylulose in the cytoplasm. Xylitol Dehydrogenase (D-Xyulose-Forming) (EC 1.1.1.9), encoded by FD48_RS01240. MetaNetX MNXR84426.

Subsystem: Pentose phosphate pathway